Citric acid cycle in Enterobacter aerogenes KCTC 2190
Subsystem of AGORA2 Enterobacter aerogenes KCTC 2190, a genome-scale metabolic model of Enterobacter aerogenes KCTC 2190, version 2.01. It holds 24 reactions and 35 genes.

- FADH2 + Ubiquinone-8 ⇌ FAD + Ubiquinol-8 in the cytosol. succinate dehyrdogenase (EC 1.3.99.1), encoded by ((g.55.peg.660 or g.55.peg.2215) and (g.55.peg.2331 or g.55.peg.533)) or g.55.peg.2565 or g.55.peg.2488. MetaNetX MNXR84240.
- 3-Carboxy-1-hydroxypropyl-ThPP + lipoamide ⇌ S-Succinyldihydrolipoamide + Thiamine diphosphate in the cytosol. 3-Carboxy-1-hydroxypropyl-ThPP:lipoamide (EC 1.2.4.2), encoded by 1028307.3.2832_11.peg or 1028307.3.2833_12.peg. MetaNetX MNXR79613.
- 2-Oxoglutarate + H+ + Thiamine diphosphate → 3-Carboxy-1-hydroxypropyl-ThPP + CO2 in the cytosol. 2-oxoglutarate dehydrogenase (EC 1.2.4.2), encoded by 1028307.3.2832_11.peg or 1028307.3.2833_12.peg. MetaNetX MNXR70375.
- Citrate ⇌ cis-Aconitate + H2O in the cytosol. aconitase (half-reaction A, Citrate hydro-lyase) (EC 4.2.1.3), encoded by g.55.peg.1456 or (g.55.peg.3089 and g.55.peg.1456). MetaNetX MNXR443.
- cis-Aconitate + H2O ⇌ Isocitrate in the cytosol. aconitase (half-reaction B, Isocitrate hydro-lyase) (EC 4.2.1.3), encoded by g.55.peg.1456 or (g.55.peg.3089 and g.55.peg.1456). MetaNetX MNXR30609.
- Isocitrate + NADP+ → 2-Oxoglutarate + CO2 + NADPH in the cytosol. Isocitrate Dehydrogenase (NADP) (EC 1.1.1.42), encoded by 1028307.3.3316_7.peg.
- Isocitrate → glyoxylate + Succinate in the cytosol. Isocitrate lyase (EC 4.1.3.1), encoded by 1028307.3.1644_41.peg. MetaNetX MNXR31733.
- FAD + Succinate → FADH2 + Fumarate in the cytosol. succinate dehydrogenase, no gene assigned.
- Fumarate + Menaquinol 8 → Menaquinone 8 + Succinate in the cytosol. fumarate reductase (EC 1.3.99.1), encoded by 1028307.3.1832_26.peg or 1028307.3.1833_24.peg or 1028307.3.1835_22.peg. MetaNetX MNXR26704.
- Menaquinone 8 + Succinate → Fumarate + Menaquinol 8 in the cytosol. succinate dehydrogenase (irreversible) (menaquinone8), encoded by 1028307.3.2828_29.peg or 1028307.3.2829_33.peg.
- 2-Demethylmenaquinol 8 + Fumarate → 2-Demethylmenaquinone 8 + Succinate in the cytosol. fumarate reductase (EC 1.3.99.1), encoded by 1028307.3.1832_26.peg or 1028307.3.1833_24.peg or 1028307.3.1835_22.peg. MetaNetX MNXR69006.
- Ubiquinone-8 + Succinate → Fumarate + Ubiquinol-8 in the cytosol. succinate dehydrogenase (irreversible) (EC 1.3.5.2), encoded by 1028307.3.2828_29.peg or 1028307.3.2829_33.peg. MetaNetX MNXR69008.
- Fumarate + Ubiquinol-8 → Ubiquinone-8 + Succinate in the cytosol. fumarate reductase (EC 1.3.99.1), no gene assigned.
- ATP + CoA + Succinate ⇌ ADP + phosphate + Succinyl-CoA in the cytosol. succinyl-CoA synthetase (ADP-forming) (EC 6.2.1.5), encoded by 1028307.3.2834_21.peg or 1028307.3.2835_20.peg. MetaNetX MNXR4958.
- dihydrolipoamide + Succinyl-CoA → S-Succinyldihydrolipoamide + CoA in the cytosol. succinyl-CoA:enzyme N6-(dihydrolipoyl)lysine S-succinyltransferase, irreversible, encoded by 1028307.3.2832_11.peg or 1028307.3.2833_12.peg.
- Fumarate + H2O ⇌ L-malate in the cytosol. Fumarase (EC 4.2.1.2), encoded by 1028307.3.3605_34.peg or 1028307.3.3608_36.peg or 1028307.3.3638_35.peg. Rhea 12463; KEGG R01082; MetaNetX MNXR99705.
- FAD + L-malate → FADH2 + Oxaloacetate in the cytosol. (S)-Malate:FAD oxidoreductase, irreversible, encoded by g.55.peg.4594 or g.55.peg.2598.
- Acetyl-CoA + H2O + Oxaloacetate → Citrate + CoA + H+ in the cytosol. citrate synthase (EC 2.3.3.1, 2.3.3.16, 2.3.3.3), no gene assigned.
- Citrate → Acetate + Oxaloacetate in the cytosol. Citrate Lyase (EC 4.1.3.6), encoded by (g.55.peg.1278 or g.55.peg.3926) or (g.55.peg.1675 or g.55.peg.2106) or (g.55.peg.1340 or g.55.peg.4741). Rhea 10763; KEGG R00362; MetaNetX MNXR96731.
- L-malate + NAD+ ⇌ H+ + NADH + Oxaloacetate in the cytosol. Malate Dehydrogenase (EC 1.1.1.299, 1.1.1.37), encoded by 1028307.3.918_38.peg. Rhea 21435; KEGG R00342; MetaNetX MNXR101439.
- ITP(3-) + Oxaloacetate → CO2 + IDP(3-) + Phosphoenolpyruvate in the cytosol. ITP oxaloacetate carboxy lyase adding ITP phosphoenolpyruvate forming, irreversible, encoded by g.55.peg.414.
- Citrate + CoA + H+ ⇌ Acetyl-CoA + H2O + Oxaloacetate in the cytosol. Oxaloacetate synthase, reversible (EC 2.3.3.1, 2.3.3.3, 4.1.3.7), encoded by 1028307.3.2827.peg. MetaNetX MNXR1298.
- ATP + Oxaloacetate → ADP + CO2 + Phosphoenolpyruvate in the cytosol. phosphoenolpyruvate carboxykinase (EC 4.1.1.49), encoded by 1028307.3.1045_20.peg.
- L-malate + NAD+ → CO2 + NADH + Pyruvate in the cytosol. malic enzyme (NAD) (EC 1.1.1.38), encoded by g.55.peg.3831. MetaNetX MNXR3470.

Genes: 1028307.3.2832_11.peg, 1028307.3.2833_12.peg, g.55.peg.1456, g.55.peg.3089, g.55.peg.1278, g.55.peg.3926, g.55.peg.1675, g.55.peg.2106, g.55.peg.1340, g.55.peg.4741, 1028307.3.1832_26.peg, 1028307.3.1833_24.peg, 1028307.3.1835_22.peg, 1028307.3.3605_34.peg, 1028307.3.3608_36.peg, 1028307.3.3638_35.peg, 1028307.3.3316_7.peg, 1028307.3.1644_41.peg, g.55.peg.4594, g.55.peg.2598, 1028307.3.918_38.peg, g.55.peg.3831, g.55.peg.414, 1028307.3.2827.peg, 1028307.3.1045_20.peg, g.55.peg.660, g.55.peg.2215, g.55.peg.2331, g.55.peg.533, g.55.peg.2565, g.55.peg.2488, 1028307.3.2828_29.peg, 1028307.3.2829_33.peg, 1028307.3.2834_21.peg, 1028307.3.2835_20.peg